GCA_014931415.1 (dienerlab/2026_strain_course): NADH to cytochrome bo oxidase electron transfer I
Organism: an organism or community that the file does not name
4 reactions and 10 genes.

1. quinone reductase (rxn05747_c0), EC 1.6.5.2
   H+ + NADH + Menaquinone 7 -> NAD + mql7  (cytosol)
   Genes: CP063121_1_517

2. NADH:ubiquinone oxidoreductase (rxn06108_c0), EC 1.6.5.9
   H+ + NADH + Q -> NAD + QH2  (cytosol)
   Genes: CP063121_1_1313 and CP063121_1_159 and CP063121_1_160 and CP063121_1_161 and CP063121_1_162 and CP063121_1_163 and CP063121_1_164

3. quinone reductase (rxn08976_c0), EC 1.6.5.2
   H+ + NADH + 2-Demethylmenaquinone 8 -> NAD + 2-Demethylmenaquinol 8  (cytosol)
   Genes: CP063121_1_517

4. ubiquinol oxidase (H+-transporting) (rxn90145_c0), EC 7.1.1.3
   5 H+ [cytosol] + O2 [cytosol] + 2 Ubiquinol-8 [cytosol] -> 2 H2O [cytosol] + 5 H+ [extracellular space] + 2 Ubiquinone-8 [cytosol]
   Genes: CP063121_1_979 and CP063121_1_980

Genes: CP063121_1_517, CP063121_1_1313, CP063121_1_159, CP063121_1_160, CP063121_1_161, CP063121_1_162, CP063121_1_163, CP063121_1_164, CP063121_1_979, CP063121_1_980